One subsystem of SRR22360839_bin.14 (ParkinsonLab/Chicken_microbiome), a genome-scale metabolic model of an organism or community that the file does not name: 31 reactions and 2 genes.

1. (3R)-3-Hydroxybutanoyl-[acyl-carrier-protein] hydro-lyase, EC 4.2.1.59, 4.2.1.58, 4.2.1.60, 4.2.1.61
   (R)-3-Hydroxybutanoyl-[acyl-carrier protein] => H2O + But-2-enoyl-[acyl-carrier protein]  (cytosol)
   Genes: k141_98823_1152_736

2. 3-hydroxyacyl-[acyl-carrier-protein] dehydratase (n-C4:0), EC 4.2.1.59, 4.2.1.58, 4.2.1.60, 4.2.1.61
   (R)-3-Hydroxyacyl-[acyl-carrier protein] <=> H2O + But-2-enoyl-[acyl-carrier protein]  (cytosol)
   Genes: k141_98823_1152_736

3. (3R)-3-Hydroxybutanoyl-[acyl-carrier-protein] hydro-lyase, EC 4.2.1.59, 4.2.1.58, 4.2.1.60, 4.2.1.61
   D-3-Hydroxyhexanoyl-[acp] <=> H2O + (2E)-Hexenoyl-[acp]  (cytosol)
   Genes: k141_98823_1152_736

4. (3R)-3-Hydroxypalmitoyl-[acyl-carrier-protein] hydro-lyase, EC 4.2.1.59, 4.2.1.58, 4.2.1.60, 4.2.1.61
   R-3-hydroxypalmitoyl-acyl-carrierprotein- <=> H2O + (2E)-Hexadecenoyl-[acp]  (cytosol)
   Genes: k141_98823_1152_736

5. (3R)-3-Hydroxybutanoyl-[acyl-carrier-protein] hydro-lyase, EC 4.2.1.59, 4.2.1.58, 4.2.1.60, 4.2.1.61
   (R)-3-Hydroxydecanoyl-[acyl-carrier protein] <=> H2O + (2E)-Decenoyl-[acp]  (cytosol)
   Genes: k141_98823_1152_736

6. (3R)-3-Hydroxybutanoyl-[acyl-carrier-protein] hydro-lyase, EC 4.2.1.59, 4.2.1.58, 4.2.1.60, 4.2.1.61
   (R)-3-Hydroxyoctanoyl-[acyl-carrier protein] => H2O + (2E)-Octenoyl-[acp]  (cytosol)
   Genes: k141_98823_1152_736

7. (3R)-3-Hydroxypalmitoyl-[acyl-carrier-protein] hydro-lyase, EC 4.2.1.59, 4.2.1.58, 4.2.1.60, 4.2.1.61
   HMA <=> H2O + (2E)-Tetradecenoyl-[acp]  (cytosol)
   Genes: k141_98823_1152_736

8. Octanoyl-[acyl-carrier protein]:malonyl-[acyl-carrier-protein] C-acyltransferase (decarboxylating), EC 2.3.1.179, 2.3.1.41
   H+ + Octanoyl-ACP + Malonyl-acyl-carrierprotein- => CO2 + 3-oxodecanoyl-acp + ACP  (cytosol)
   Genes: k141_98823_2917_1778

9. Tetradecanoyl-[acyl-carrier protein]:malonyl-[acyl-carrier-protein] C-acyltransferase (decarboxylating), EC 2.3.1.179, 2.3.1.41
   H+ + Malonyl-acyl-carrierprotein- + Myristoyl-ACP => CO2 + ACP + 3-oxohexadecanoyl-acp  (cytosol)
   Genes: k141_98823_2917_1778

10. dodecanoyl-[acyl-carrier-protein]:malonyl-[acyl-carrier-protein] C-acyltransferase (decarboxylating), EC 2.3.1.179, 2.3.1.41
   H+ + Malonyl-acyl-carrierprotein- + Dodecanoyl-ACP => CO2 + ACP + 3-oxotetradecanoyl-acp  (cytosol)
   Genes: k141_98823_2917_1778

11. butyryl-[acyl-carrier protein]:malonyl-[acyl-carrier-protein] C-acyltransferase (decarboxylating), EC 2.3.1.179, 2.3.1.41
   H+ + Malonyl-acyl-carrierprotein- + Butyryl-ACP => CO2 + ACP + 3-Oxohexanoyl-[acp]  (cytosol)
   Genes: k141_98823_2917_1778

12. Decanoyl-[acyl-carrier protein]:malonyl-[acyl-carrier-protein] C-acyltransferase (decarboxylating), EC 2.3.1.179, 2.3.1.41
   H+ + Malonyl-acyl-carrierprotein- + Decanoyl-ACP => CO2 + ACP + 3-oxododecanoyl-acp  (cytosol)
   Genes: k141_98823_2917_1778

13. hexanoyl-[acyl-carrier protein]:malonyl-[acyl-carrier-protein] C-acyltransferase (decarboxylating), EC 2.3.1.179, 2.3.1.41
   H+ + Malonyl-acyl-carrierprotein- + Hexanoyl-ACP => CO2 + ACP + 3-oxooctanoyl-acp  (cytosol)
   Genes: k141_98823_2917_1778

14. (3R)-3-Hydroxypalmitoyl-[acyl-carrier protein] hydro-lyase, EC 4.2.1.59, 4.2.1.58, 4.2.1.60, 4.2.1.61
   R-3-hydroxypalmitoyl-acyl-carrierprotein- <=> H2O + 2-Hexadecenoyl-[acyl-carrier protein]  (cytosol)
   Genes: k141_98823_1152_736

15. 3-hydroxyacyl-[acyl-carrier-protein] dehydratase (n-C12:1), EC 4.2.1.59, 4.2.1.58, 4.2.1.60, 4.2.1.61
   (R)-3-hydroxy-cis-dodec-5-enoyl-[acyl-carrier protein] => H2O + trans-3-cis-5-dodecenoyl-[acyl-carrier protein]  (cytosol)
   Genes: k141_98823_1152_736

16. 3-hydroxyacyl-[acyl-carrier-protein] dehydratase (n-C14:1), EC 4.2.1.59, 4.2.1.58, 4.2.1.60, 4.2.1.61
   (R)-3-hydroxy-cis-myristol-7-eoyl-[acyl-carrier protein] => H2O + trans-3-cis-7-myristoleoyl-[acyl-carrier protein]  (cytosol)
   Genes: k141_98823_1152_736

17. 3-hydroxyacyl-[acyl-carrier-protein] dehydratase (n-C16:1), EC 4.2.1.59, 4.2.1.58, 4.2.1.60, 4.2.1.61
   (R)-3-hydroxy-cis-palm-9-eoyl-[acyl-carrier protein] => H2O + trans-3-cis-9-palmitoleoyl-[acyl-carrier protein]  (cytosol)
   Genes: k141_98823_1152_736

18. 3-hydroxyacyl-[acyl-carrier-protein] dehydratase (n-C18:0), EC 4.2.1.59, 4.2.1.58, 4.2.1.60, 4.2.1.61
   R-3-Hydroxyoctadecanoyl-acyl-carrierprotein- => H2O + trans-octadec-2-enoyl-[acyl-carrier protein]  (cytosol)
   Genes: k141_98823_1152_736

19. 3-hydroxyacyl-[acyl-carrier-protein] dehydratase (n-C18:1), EC 4.2.1.59, 4.2.1.58, 4.2.1.60, 4.2.1.61
   (R)-3-hydroxy-cis-vacc-11-enoyl-[acyl-carrier protein] => H2O + trans-3-cis-11-vacceoyl-[acyl-carrier protein]  (cytosol)
   Genes: k141_98823_1152_736

20. 3-oxoacyl-[acyl-carrier-protein] synthase (n-C12:1), EC 2.3.1.179, 2.3.1.41
   H+ + Malonyl-acyl-carrierprotein- + cis-dec-3-enoyl-[acyl-carrier protein] => CO2 + ACP + 3-oxo-cis-dodec-5-enoyl-[acyl-carrier protein]  (cytosol)
   Genes: k141_98823_2917_1778

21. 3-oxoacyl-[acyl-carrier-protein] synthase (n-C14:1), EC 2.3.1.179, 2.3.1.41
   H+ + Malonyl-acyl-carrierprotein- + cis-dodec-5-enoyl-[acyl-carrier protein] => CO2 + ACP + 3-oxo-cis-myristol-7-eoyl-[acyl-carrier protein]  (cytosol)
   Genes: k141_98823_2917_1778

22. 3-oxoacyl-[acyl-carrier-protein] synthase (n-C16:1), EC 2.3.1.179, 2.3.1.41
   H+ + Malonyl-acyl-carrierprotein- + Tetradecenoyl-ACP => CO2 + ACP + 3-oxo-cis-palm-9-eoyl-[acyl-carrier protein]  (cytosol)
   Genes: k141_98823_2917_1778

23. 3-oxoacyl-[acyl-carrier-protein] synthase (n-C18:0), EC 2.3.1.179, 2.3.1.41
   H+ + Malonyl-acyl-carrierprotein- + Palmitoyl-ACP => CO2 + ACP + 3-Oxooctadecanoyl-[acyl-carrier protein]  (cytosol)
   Genes: k141_98823_2917_1778

24. 3-oxoacyl-[acyl-carrier-protein] synthase (n-C18:1), EC 2.3.1.179, 2.3.1.41
   H+ + Malonyl-acyl-carrierprotein- + Hexadecenoyl-ACP => CO2 + ACP + 3-oxo-cis-vacc-11-enoyl-[acyl-carrier protein]  (cytosol)
   Genes: k141_98823_2917_1778

25. b-ketoacyl synthetase (Iso-C14:0), EC 2.3.1.179, 2.3.1.41
   12 H+ + 8 NADPH + 4 Malonyl-acyl-carrierprotein- + Iso-C6:0 ACP => 4 H2O + 8 NADP + 4 CO2 + 4 ACP + Iso-C14:0 ACP  (cytosol)
   Genes: k141_98823_2917_1778

26. b-ketoacyl synthetase (Iso-C15:0), EC 2.3.1.179, 2.3.1.41
   12 H+ + 8 NADPH + 4 Malonyl-acyl-carrierprotein- + Iso-C7:0 ACP => 4 H2O + 8 NADP + 4 CO2 + 4 ACP + iso-C15:0 ACP  (cytosol)
   Genes: k141_98823_2917_1778

27. b-ketoacyl synthetase (C15:0), EC 2.3.1.179, 2.3.1.41
   15 H+ + 10 NADPH + 5 Malonyl-acyl-carrierprotein- + Fatty Acid (n-C5:0 ACP) => 5 H2O + 10 NADP + 5 CO2 + 5 ACP + pentadecanoyl-ACP (n-C15:0ACP)  (cytosol)
   Genes: k141_98823_2917_1778

28. b-ketoacyl synthetase (Iso-C16:0), EC 2.3.1.179, 2.3.1.41
   15 H+ + 10 NADPH + 5 Malonyl-acyl-carrierprotein- + Iso-C6:0 ACP => 5 H2O + 10 NADP + 5 CO2 + 5 ACP + Iso-C16:0 ACP  (cytosol)
   Genes: k141_98823_2917_1778

29. b-ketoacyl synthetase (C17:0), EC 2.3.1.179, 2.3.1.41
   18 H+ + 12 NADPH + 6 Malonyl-acyl-carrierprotein- + Fatty Acid (n-C5:0 ACP) => 6 H2O + 12 NADP + 6 CO2 + 6 ACP + heptadecanoyl-ACP (n-C17:0ACP)  (cytosol)
   Genes: k141_98823_2917_1778

30. MALONYL-ACPDECARBOX-RXN, EC 2.3.1.179, 2.3.1.41
   H+ + Malonyl-acyl-carrierprotein- => CO2 + Acetyl-ACP  (cytosol)
   Genes: k141_98823_2917_1778

31. Acyl-[acyl-carrier-protein]:malonyl-[acyl-carrier-protein] C-acyltransferase (decarboxylating), EC 2.3.1.179, 2.3.1.41
   H+ + Malonyl-acyl-carrierprotein- + Acetyl-ACP => CO2 + ACP + Acetoacetyl-ACP  (cytosol)
   Genes: k141_98823_2917_1778

Genes: k141_98823_1152_736, k141_98823_2917_1778

Subsystem: stearate biosynthesis IV